Pseudomonas_aeruginosa_BLD16_1_SEED_model (liaochen1988/Source_code_for_Pseudomonas_Metabolomics_Paper): Glycerolipid metabolism
Organism: Pseudomonas aeruginosa
4 reactions and 18 genes.
The model file names no subsystems; reactions are grouped by the subsystem or pathway that their identifiers have in BiGG, VMH, KEGG or MetaCyc, so a group may be only a fragment of its pathway.

reaction | equation | compartment | EC | gene rule | PMID
ATP:glycerol 3-phosphotransferase | ATP + Glycerol <-> ADP + H+ + Glycerol-3-phosphate | cytosol_0 | 2.7.1.30 | fig|287.6642.peg.2122 or fig|287.6642.peg.1501 or fig|287.6642.peg.1504 | -
Glycerol:NAD+ oxidoreductase | NAD + Glycerol <-> NADH + H+ + D-Glyceraldehyde | cytosol_0 | 1.1.1.-, 1.1.1.1, 1.1.1.21 | fig|287.6642.peg.4605 or fig|287.6642.peg.3487 or fig|287.6642.peg.6462 or fig|287.6642.peg.3274 or fig|287.6642.peg.3623 or fig|287.6642.peg.6184 | -
D-Glyceraldehyde:NAD+ oxidoreductase | H2O + NAD + D-Glyceraldehyde -> NADH + 2 H+ + Glycerate | cytosol_0 | 1.2.1.3 | fig|287.6642.peg.6344 or fig|287.6642.peg.1012 or fig|287.6642.peg.832 or fig|287.6642.peg.242 or fig|287.6642.peg.1585 or fig|287.6642.peg.3630 or fig|287.6642.peg.3481 or fig|287.6642.peg.427 | -
propane-1,3-diol:NAD+ 1-oxidoreductase | NAD + 1,3-Propanediol <-> NADH + H+ + 3-Hydroxypropanal | cytosol_0 | 1.1.1.202 | fig|287.6642.peg.3370 or fig|287.6642.peg.3370 | -

Genes: fig|287.6642.peg.2122, fig|287.6642.peg.1501, fig|287.6642.peg.1504, fig|287.6642.peg.4605, fig|287.6642.peg.3487, fig|287.6642.peg.6462, fig|287.6642.peg.3274, fig|287.6642.peg.3623, fig|287.6642.peg.6184, fig|287.6642.peg.3370, fig|287.6642.peg.6344, fig|287.6642.peg.1012, fig|287.6642.peg.832, fig|287.6642.peg.242, fig|287.6642.peg.1585, fig|287.6642.peg.3630, fig|287.6642.peg.3481, fig|287.6642.peg.427